bin_15_operams (gzampieri/coco_paper): Pentose phosphate pathway
Organism: an organism or community that the file does not name
7 reactions and 11 genes.
The model file names no subsystems; reactions are grouped by the subsystem or pathway that their identifiers have in BiGG, VMH, KEGG or MetaCyc, so a group may be only a fragment of its pathway.

1. 6-phosphogluconate dehydratase, EC 4.2.1.12
   6-Phospho-D-gluconate => 2-Dehydro-3-deoxy-D-gluconate 6-phosphate + H2O  (cytosol)
   Genes: bin_15_operams__17_32

2. 2-dehydro-3-deoxy-phosphogluconate aldolase, EC 4.1.2.55
   2-Dehydro-3-deoxy-D-gluconate 6-phosphate => Glyceraldehyde 3-phosphate + Pyruvate  (cytosol)
   Genes: bin_15_operams__8_27

3. Transketolase, EC 2.2.1.1
   Alpha-D-Ribose 5-phosphate + D-Xylulose 5-phosphate <=> Glyceraldehyde 3-phosphate + Sedoheptulose 7-phosphate  (cytosol)
   Genes: bin_15_operams__8_73 or (bin_15_operams__12_53 and bin_15_operams__12_54) or (bin_15_operams__14_46 and bin_15_operams__7_162)

4. Transketolase, EC 2.2.1.1
   D-Erythrose 4-phosphate + D-Xylulose 5-phosphate <=> D-Fructose 6-phosphate + Glyceraldehyde 3-phosphate  (cytosol)
   Genes: bin_15_operams__8_73 or (bin_15_operams__12_53 and bin_15_operams__12_54) or (bin_15_operams__14_46 and bin_15_operams__7_162)

5. Sedoheptulose 1,7-bisphosphate D-glyceraldehyde-3-phosphate-lyase, EC 4.1.2.13
   Sedoheptulose 1,7-bisphosphate <=> Dihydroxyacetone phosphate + D-Erythrose 4-phosphate  (cytosol)
   Genes: bin_15_operams__10_110 or bin_15_operams__8_51

6. Ribose-5-phosphate isomerase, EC 5.3.1.6
   Alpha-D-Ribose 5-phosphate <=> D-Ribulose 5-phosphate  (cytosol)
   Genes: bin_15_operams__15_53

7. Ribulose 5-phosphate 3-epimerase, EC 5.1.3.1
   D-Ribulose 5-phosphate <=> D-Xylulose 5-phosphate  (cytosol)
   Genes: bin_15_operams__4_159

Genes: bin_15_operams__8_27, bin_15_operams__17_32, bin_15_operams__10_110, bin_15_operams__8_51, bin_15_operams__4_159, bin_15_operams__15_53, bin_15_operams__8_73, bin_15_operams__12_53, bin_15_operams__12_54, bin_15_operams__14_46, bin_15_operams__7_162